One subsystem of GCF_009874135.1 (pascalaldo/bigg_models_data), a genome-scale metabolic model of an organism or community that the file does not name: 8 reactions and 10 genes.
The model file names no subsystems; reactions are grouped by the subsystem or pathway that their identifiers have in BiGG, VMH, KEGG or MetaCyc, so a group may be only a fragment of its pathway.

- Cellobiose 6 phosphate C12H21O14P + H2O -> D-Glucose 6-phosphate + D-Glucose + 2 H+ in the cytosol. 6PHBG_2, encoded by CLOINNGCF_009874135_03980 or CLOINNGCF_009874135_12305 or CLOINNGCF_009874135_16275 or CLOINNGCF_009874135_21065.
- H2O + Alpha,alpha'-Trehalose 6-phosphate <-> D-Fructose + D-Glucose 6-phosphate in the cytosol. Beta-fructofuranosidase, encoded by CLOINNGCF_009874135_05645.
- H2O + Maltose 6'-phosphate <-> D-Glucose 6-phosphate + D-Glucose in the cytosol. Maltose 6  phosphate glucosidase (EC 3.2.1.122), encoded by CLOINNGCF_009874135_03980 or CLOINNGCF_009874135_05645.
- Cellobiose + H2O <-> 2 D-Glucose in the cytosol. Beta-glucosidase (EC 3.2.1.21, 3.2.1.74), encoded by CLOINNGCF_009874135_00695.
- ATP + Cellobiose + H2O -> ADP + D-Glucose 6-phosphate + D-Glucose + H+ in the cytosol. Beta-glucoside kinase, encoded by CLOINNGCF_009874135_18950.
- H2O + Maltose -> 2 D-Glucose in the cytosol. Alpha glucosidase (EC 3.2.1.20), encoded by CLOINNGCF_009874135_20280.
- Maltose + Phosphate -> H2O + Maltose 6'-phosphate in the cytosol. MNXR86162, encoded by CLOINNGCF_009874135_20285.
- Beta D Glucose 1 phosphate -> D-Glucose 6-phosphate in the cytosol. PGMT_2, encoded by CLOINNGCF_009874135_17420.

Genes: CLOINNGCF_009874135_03980, CLOINNGCF_009874135_12305, CLOINNGCF_009874135_16275, CLOINNGCF_009874135_21065, CLOINNGCF_009874135_00695, CLOINNGCF_009874135_18950, CLOINNGCF_009874135_05645, CLOINNGCF_009874135_20280, CLOINNGCF_009874135_20285, CLOINNGCF_009874135_17420

Subsystem: Starch and sucrose metabolism